AGORA2 Ureaplasma parvum serovar 6 str ATCC 27818: Purine catabolism
Organism: Ureaplasma parvum serovar 6 str ATCC 27818
8 reactions and 4 genes.

1. Purine nucleoside:orthophosphate ribosyltransferase
   Nebularine + phosphate <-> Purine + alpha-D-Ribose 1-phosphate  (cytosol)
   Genes: WP_006688887.1

2. Purine-Nucleoside Phosphorylase (Guanosine), EC 2.4.2.1, 2.4.2.15
   Guanosine + phosphate <-> Guanine + alpha-D-Ribose 1-phosphate  (cytosol)
   Genes: UPA6_RS02440 or WP_006688887.1
   Rhea 13236; KEGG R02147; MetaNetX MNXR103345

3. Purine-Nucleoside Phosphorylase (Deoxyguanosine), EC 2.4.2.1, 2.4.2.4
   Deoxyguanosine + phosphate <-> 2-Deoxy-D-ribose 1-phosphate + Guanine  (cytosol)
   Genes: UPA6_RS02440 or WP_006688887.1
   Rhea 27741; KEGG R01969; MetaNetX MNXR103346

4. Purine-Nucleoside Phosphorylase (Deoxyadenosine), EC 2.4.2.1
   2-deoxyadenosine + phosphate <-> 2-Deoxy-D-ribose 1-phosphate + Adenine  (cytosol)
   Genes: UPA6_RS02440 or WP_006688887.1
   Rhea 27745; KEGG R02557; MetaNetX MNXR103344

5. Purine-Nucleoside Phosphorylase (Deoxyinosine), EC 2.4.2.1, 2.4.2.4
   Deoxyinosine + phosphate <-> 2-Deoxy-D-ribose 1-phosphate + Hypoxanthine  (cytosol)
   Genes: UPA6_RS02440 or WP_006688887.1
   Rhea 27753; KEGG R02748; MetaNetX MNXR103348

6. Purine-Nucleoside Phosphorylase (Inosine), EC 2.4.2.1, 2.4.2.15
   Inosine + phosphate <-> Hypoxanthine + alpha-D-Ribose 1-phosphate  (cytosol)
   Genes: UPA6_RS02440 or WP_006688887.1
   Rhea 27649; KEGG R01863; MetaNetX MNXR103347

7. Urate-3-ribonucleoside:orthophosphate D-ribosyltransferase
   phosphate + Urate-3-ribonucleoside <-> alpha-D-Ribose 1-phosphate + Urate  (cytosol)
   Genes: UPA6_RS01945

8. Xanthine phosphoribosyltransferase, reversible, EC 2.4.2.22, 2.4.2.8
   Diphosphate + Xanthosine 5-phosphate <-> 5-Phospho-alpha-D-ribose 1-diphosphate + Xanthine  (cytosol)
   Genes: UPA6_RS00065
   MetaNetX MNXR70076